output_orthofinder_from_LF82 (PaulineGHG/aucomana), a genome-scale metabolic model of an organism or community that the file does not name: subsystems with one or two reactions (part 1 of 5)

ketogluconate metabolism
1. 2-ketogluconate reductase (1.1.1.215-RXN)
   2-keto-D-gluconate + NADPH + H+ → D-gluconate + NADP+  (cytosol)
   Genes: SF3587
2. 2,5-diketo-D-gluconic acid reductase A (1.1.1.274-RXN)
   2-keto-D-gluconate + NADP+ ⇌ H+ + NADPH + 2,5-didehydro-D-gluconate  (cytosol)
   Genes: (SF3057) or (SF0192)

L-ascorbate biosynthesis VI (engineered pathway)
1. 2,5-diketo-D-gluconic acid reductase A (1.1.1.274-RXN)
   2-keto-D-gluconate + NADP+ ⇌ H+ + NADPH + 2,5-didehydro-D-gluconate  (cytosol)
   Genes: (SF3057) or (SF0192)
2. Quinoprotein glucose dehydrogenase (RXN0-6373)
   a ubiquinone [cytosol] + D-glucopyranose [extracellular] → an ubiquinol [cytosol] + D-glucono-1,5-lactone [extracellular]
   Genes: SF0121

quinate degradation I
1. Quinate/shikimate dehydrogenase (1.1.99.25-RXN)
   L-quinate + a quinone → 3-dehydroquinate + a quinol  (cytosol)
   Genes: SF1722
2. 3-dehydroquinate dehydratase (3-DEHYDROQUINATE-DEHYDRATASE-RXN)
   3-dehydroquinate ⇌ 3-dehydroshikimate + H2O  (cytosol)
   Genes: SF1723

photosynthesis light reactions
1. Ferredoxin--NadP reductase (1.18.1.2-RXN)
   NADP+ + H+ + 2 a reduced ferredoxin [iron-sulfur] cluster ⇌ 2 an oxidized ferredoxin [iron-sulfur] cluster + NADPH  (extracellular)
   Genes: SF4002

NADPH to cytochrome c oxidase via plastocyanin
1. Ferredoxin--NadP reductase (1.18.1.2-RXN)
   NADP+ + H+ + 2 a reduced ferredoxin [iron-sulfur] cluster ⇌ 2 an oxidized ferredoxin [iron-sulfur] cluster + NADPH  (extracellular)
   Genes: SF4002

assimilatory sulfate reduction I
1. Phosphoadenosine phosphosulfate reductase (1.8.4.8-RXN)
   3'-phosphoadenylyl-sulfate + a reduced thioredoxin → adenosine 3',5'-bisphosphate + an oxidized thioredoxin + sulfite + 2 H+  (cytosol)
   Genes: SF2778
2. Sulfite reductase [NadPH] (SULFITE-REDUCT-RXN)
   sulfite + 3 NADPH + 5 H+ → hydrogen sulfide + 3 H2O + 3 NADP+  (cytosol)
   Genes: (SF2779) or (SF2780)

ascorbate glutathione cycle
1. glutaredoxin-1 (1.8.5.1-RXN)
   dehydroascorbate + 2 glutathione → L-ascorbate + glutathione disulfide  (cytosol)
   Genes: SF0802

ascorbate recycling (cytosolic)
1. glutaredoxin-1 (1.8.5.1-RXN)
   dehydroascorbate + 2 glutathione → L-ascorbate + glutathione disulfide  (cytosol)
   Genes: SF0802

fructose degradation
1. 1-phosphofructokinase (1PFRUCTPHOSN-RXN)
   ATP + β-D-fructofuranose 1-phosphate → H+ + ADP + β-D-fructose 1,6-bisphosphate  (cytosol)
   Genes: SF2253

phosphopantothenate biosynthesis III (archaebacteria)
1. 3-methyl-2-oxobutanoate hydroxymethyltransferase (RXN-15635)
   5,10-methylene-tetrahydromethanopterin + 3-methyl-2-oxobutanoate + H2O → 2-dehydropantoate + tetrahydromethanopterin  (cytosol)
   Genes: SF0131
2. 2-dehydropantoate 2-reductase (2-DEHYDROPANTOATE-REDUCT-RXN)
   H+ + 2-dehydropantoate + NADPH → (R)-pantoate + NADP+  (cytosol)
   Genes: SF0362

ubiquinol-9 biosynthesis (eukaryotic)
1. 3-demethylubiquinone-9 3-methyltransferase (2.1.1.64-RXN)
   S-adenosyl-L-methionine + 3-demethylubiquinol-9 → H+ + ubiquinol-9 + S-adenosyl-L-homocysteine  (cytosol)
   Genes: SF2312

ubiquinol-9 biosynthesis (prokaryotic)
1. 3-demethylubiquinone-9 3-methyltransferase (2.1.1.64-RXN)
   S-adenosyl-L-methionine + 3-demethylubiquinol-9 → H+ + ubiquinol-9 + S-adenosyl-L-homocysteine  (cytosol)
   Genes: SF2312

cyclopropane fatty acid (CFA) biosynthesis
1. Cyclopropane-fatty-acyl-phospholipid synthase (2.1.1.79-RXN)
   S-adenosyl-L-methionine + a [phospholipid] cis-olefinic fatty acid → a [phospholipid] fatty acid containing cyclopropane + S-adenosyl-L-homocysteine + H+  (cytosol)
   Genes: SF1689

peptidoglycan biosynthesis III (mycobacteria)
1. Peptidoglycan synthetase ftsI (2.4.1.129-RXN)
   2 ditrans,octacis-undecaprenyldiphospho-[(N-acetyl-β-D-glucosaminyl)-(1,4)-]-N-acetyl-α-D-muramoyl-L-alanyl-γ-D-glutamyl-meso-2,6-diaminopimeloyl-D-alanyl-D-alanine → di-trans,octa-cis-undecaprenyl diphosphate + ditrans,octacis-undecaprenyldiphospho-[(N-acetyl-β-D-glucosaminyl)-(1,4)-]-N-acetyl-α-D-muramoyl-L-alanyl-γ-D-glutamyl-meso-2,6-diaminopimeloyl-D-alanyl-D-alanine  (cytosol)
   Genes: SF0081

glycerol degradation V
1. PTS-dependent dihydroxyacetone kinase, phosphotransferase (2.7.1.121-RXN)
   phosphoenolpyruvate + dihydroxyacetone → pyruvate + glycerone phosphate  (cytosol)
   Genes: SF1201

L-selenocysteine biosynthesis II (archaea and eukaryotes)
1. selenophosphate synthase (2.7.9.3-RXN)
   H2O + selenide + ATP → selenophosphate + phosphate + AMP  (cytosol)
   Genes: SF1459
2. Seryl-tRNA synthetase, also charges selenocysteinyl-tRNA with serine (RXN0-2161)
   a tRNAsec + L-serine + ATP → an L-seryl-[tRNAsec] + diphosphate + AMP  (cytosol)
   Genes: SF0852

quinate degradation II
1. Quinate/shikimate dehydrogenase (QUINATE-5-DEHYDROGENASE-RXN)
   L-quinate + NAD(P)+ → 3-dehydroquinate + NAD(P)H + H+  (cytosol)
   Genes: SF1722
2. 3-dehydroquinate dehydratase (3-DEHYDROQUINATE-DEHYDRATASE-RXN)
   3-dehydroquinate ⇌ 3-dehydroshikimate + H2O  (cytosol)
   Genes: SF1723

gallate biosynthesis
1. 3-dehydroquinate dehydratase (3-DEHYDROQUINATE-DEHYDRATASE-RXN)
   3-dehydroquinate ⇌ 3-dehydroshikimate + H2O  (cytosol)
   Genes: SF1723

3-dehydroquinate biosynthesis I
1. Phospho-2-dehydro-3-deoxyheptonate aldolase (DAHPSYN-RXN)
   H2O + phosphoenolpyruvate + D-erythrose 4-phosphate ⇌ 3-deoxy-D-arabino-heptulosonate 7-phosphate + phosphate  (cytosol)
   Genes: (SF2661) or (SF1526) or (SF0550)
2. 3-dehydroquinate synthase (3-DEHYDROQUINATE-SYNTHASE-RXN)
   3-deoxy-D-arabino-heptulosonate 7-phosphate → 3-dehydroquinate + phosphate  (cytosol)
   Genes: SF3407

acyl carrier protein metabolism
1. acyl carrier protein phosphodiesterase (3.1.4.14-RXN)
   all holo-acyl carrier proteins + H2O → 4'-phosphopantetheine + all apo-acyl carrier proteins + H+  (cytosol)
   Genes: SF0341
2. 4'-phosphopantetheinyl transferase acpT (HOLO-ACP-SYNTH-RXN)
   all apo-acyl carrier proteins + CoA → adenosine 3',5'-bisphosphate + all holo-acyl carrier proteins + H+  (cytosol)
   Genes: (SF3493) or (SF2625)

2-methylcitrate cycle I
1. aconitate hydratase 2 (4.2.1.99-RXN)
   (2R,3S)-2-methylisocitrate ⇌ cis-2-methylaconitate + H2O  (cytosol)
   Genes: SF0115

2-methylcitrate cycle II
1. aconitate hydratase 2 (4.2.1.99-RXN)
   (2R,3S)-2-methylisocitrate ⇌ cis-2-methylaconitate + H2O  (cytosol)
   Genes: SF0115

drosopterin and aurodrosopterin biosynthesis
1. GTP cyclohydrolase I (GTP-CYCLOHYDRO-I-RXN)
   GTP + H2O → H+ + formate + 7,8-dihydroneopterin 3'-triphosphate  (cytosol)
   Genes: SF2238
2. 6-pyruvoyl tetrahydrobiopterin synthase (4.2.3.12-RXN)
   7,8-dihydroneopterin 3'-triphosphate → (6R)-6-pyruvoyl-5,6,7,8-tetrahydropterin + triphosphate + H+  (cytosol)
   Genes: SF2781

erythro-tetrahydrobiopterin biosynthesis I
1. GTP cyclohydrolase I (GTP-CYCLOHYDRO-I-RXN)
   GTP + H2O → H+ + formate + 7,8-dihydroneopterin 3'-triphosphate  (cytosol)
   Genes: SF2238
2. 6-pyruvoyl tetrahydrobiopterin synthase (4.2.3.12-RXN)
   7,8-dihydroneopterin 3'-triphosphate → (6R)-6-pyruvoyl-5,6,7,8-tetrahydropterin + triphosphate + H+  (cytosol)
   Genes: SF2781

threo-tetrahydrobiopterin biosynthesis
1. GTP cyclohydrolase I (GTP-CYCLOHYDRO-I-RXN)
   GTP + H2O → H+ + formate + 7,8-dihydroneopterin 3'-triphosphate  (cytosol)
   Genes: SF2238
2. 6-pyruvoyl tetrahydrobiopterin synthase (4.2.3.12-RXN)
   7,8-dihydroneopterin 3'-triphosphate → (6R)-6-pyruvoyl-5,6,7,8-tetrahydropterin + triphosphate + H+  (cytosol)
   Genes: SF2781

CMP-legionaminate biosynthesis I
1. glucosamine--fructose-6-phosphate aminotransferase (L-GLN-FRUCT-6-P-AMINOTRANS-RXN)
   β-D-fructofuranose 6-phosphate + L-glutamine ⇌ D-glucosamine 6-phosphate + L-glutamate  (cytosol)
   Genes: SF3809
2. Phosphoglucosamine mutase (5.4.2.10-RXN)
   D-glucosamine 6-phosphate ⇌ α-D-glucosamine 1-phosphate  (cytosol)
   Genes: SF3216

superpathway of glycolysis and the Entner-Doudoroff pathway
1. glucose-6-phosphate 1-dehydrogenase (GLU6PDEHYDROG-RXN)
   D-glucopyranose 6-phosphate + NADP+ → 6-phospho D-glucono-1,5-lactone + NADPH + H+  (cytosol)
   Genes: SF1862
2. 6-phosphogluconolactonase (6PGLUCONOLACT-RXN)
   6-phospho D-glucono-1,5-lactone + H2O → H+ + D-gluconate 6-phosphate  (cytosol)
   Genes: SF0888

PWY-8254
1. 7-alpha-hydroxysteroid dehydrogenase (7-ALPHA-HYDROXYSTEROID-DEH-RXN)
   cholate + NAD+ → H+ + NADH + 3α,12α-dihydroxy-7-oxo-5β-cholan-24-oate  (cytosol)
   Genes: SF1644
2. chenodeoxycholate dehydrogenase (RXN-16033)
   chenodeoxycholate + NAD+ → 7-oxolithocholate + NADH + H+  (cytosol)
   Genes: SF1644

8-amino-7-oxononanoate biosynthesis III
1. 8-amino-7-oxononanoate synthase (7KAPSYN-RXN)
   H+ + L-alanine + pimeloyl-CoA → CO2 + CoA + (8S)-8-amino-7-oxononanoate  (cytosol)
   Genes: SF0726

acetate and ATP formation from acetyl-CoA I
1. acetate kinase (ACETATEKIN-RXN)
   ATP + acetate ⇌ ADP + acetyl phosphate  (cytosol)
   Genes: (SF2372) or (SF3155)
2. Phosphate acetyltransferase (PHOSACETYLTRANS-RXN)
   phosphate + acetyl-CoA ⇌ acetyl phosphate + CoA  (cytosol)
   Genes: SF2373

methanogenesis from acetate
1. acetate kinase (ACETATEKIN-RXN)
   ATP + acetate ⇌ ADP + acetyl phosphate  (cytosol)
   Genes: (SF2372) or (SF3155)
2. Phosphate acetyltransferase (PHOSACETYLTRANS-RXN)
   phosphate + acetyl-CoA ⇌ acetyl phosphate + CoA  (cytosol)
   Genes: SF2373

glycine degradation (Stickland reaction)
1. acetate kinase (ACETATEKIN-RXN)
   ATP + acetate ⇌ ADP + acetyl phosphate  (cytosol)
   Genes: (SF2372) or (SF3155)

purine nucleobases degradation I (anaerobic)
1. acetate kinase (ACETATEKIN-RXN)
   ATP + acetate ⇌ ADP + acetyl phosphate  (cytosol)
   Genes: (SF2372) or (SF3155)
2. Formyltetrahydrofolate deformylase (FORMYLTHFDEFORMYL-RXN)
   an N10-formyltetrahydrofolate + H2O → a tetrahydrofolate + formate + H+  (cytosol)
   Genes: SF1232

L-lysine fermentation to acetate and butanoate
1. acetate kinase (ACETATEKIN-RXN)
   ATP + acetate ⇌ ADP + acetyl phosphate  (cytosol)
   Genes: (SF2372) or (SF3155)
2. Phosphate acetyltransferase (PHOSACETYLTRANS-RXN)
   phosphate + acetyl-CoA ⇌ acetyl phosphate + CoA  (cytosol)
   Genes: SF2373

gallate degradation III (anaerobic)
1. acetate kinase (ACETATEKIN-RXN)
   ATP + acetate ⇌ ADP + acetyl phosphate  (cytosol)
   Genes: (SF2372) or (SF3155)
2. Phosphate acetyltransferase (PHOSACETYLTRANS-RXN)
   phosphate + acetyl-CoA ⇌ acetyl phosphate + CoA  (cytosol)
   Genes: SF2373

pyruvate fermentation to acetate II
1. acetate kinase (ACETATEKIN-RXN)
   ATP + acetate ⇌ ADP + acetyl phosphate  (cytosol)
   Genes: (SF2372) or (SF3155)
2. Phosphate acetyltransferase (PHOSACETYLTRANS-RXN)
   phosphate + acetyl-CoA ⇌ acetyl phosphate + CoA  (cytosol)
   Genes: SF2373

pyruvate fermentation to (R)-acetoin I
1. acetolactate synthase isozyme I (ACETOLACTSYN-RXN)
   H+ + 2 pyruvate → (S)-2-acetolactate + CO2  (cytosol)
   Genes: (SF3790) or (SF3791) or (SF0073) or (SF3844) or (SF0072) or (SF3843)

pyruvate fermentation to (R)-acetoin II
1. acetolactate synthase isozyme I (ACETOLACTSYN-RXN)
   H+ + 2 pyruvate → (S)-2-acetolactate + CO2  (cytosol)
   Genes: (SF3790) or (SF3791) or (SF0073) or (SF3844) or (SF0072) or (SF3843)

pyruvate fermentation to (S)-acetoin
1. acetolactate synthase isozyme I (ACETOLACTSYN-RXN)
   H+ + 2 pyruvate → (S)-2-acetolactate + CO2  (cytosol)
   Genes: (SF3790) or (SF3791) or (SF0073) or (SF3844) or (SF0072) or (SF3843)
2. Oxidoreductase ucpA (RXN-11032)
   diacetyl + NADH + H+ → (S)-acetoin + NAD+  (cytosol)
   Genes: SF2480

jadomycin biosynthesis
1. acetyl-coenzyme A carboxylase carboxyl transferase (ACETYL-COA-CARBOXYLTRANSFER-RXN)
   ATP + acetyl-CoA + hydrogencarbonate → ADP + phosphate + malonyl-CoA + H+  (cytosol)
   Genes: (SF2392) or (SF0175)

PWY66-429
1. acetyl-coenzyme A carboxylase carboxyl transferase (ACETYL-COA-CARBOXYLTRANSFER-RXN)
   ATP + acetyl-CoA + hydrogencarbonate → ADP + phosphate + malonyl-CoA + H+  (cytosol)
   Genes: (SF2392) or (SF0175)
2. Malonyl CoA-acyl carrier protein transacylase (MALONYL-COA-ACP-TRANSACYL-RXN)
   malonyl-CoA + a soluble [acyl-carrier protein] → CoA + a malonyl-[acp]  (cytosol)
   Genes: SF1096

fatty acid biosynthesis initiation (type I)
1. acetyl-coenzyme A carboxylase carboxyl transferase (ACETYL-COA-CARBOXYLTRANSFER-RXN)
   ATP + acetyl-CoA + hydrogencarbonate → ADP + phosphate + malonyl-CoA + H+  (cytosol)
   Genes: (SF2392) or (SF0175)

N-acetylneuraminate and N-acetylmannosamine degradation II
1. N-acetylneuraminate lyase (ACNEULY-RXN)
   N-acetylneuraminate ⇌ pyruvate + N-Acetyl-D-mannosamine  (cytosol)
   Genes: SF3261

L-cysteine biosynthesis I
1. Serine acetyltransferase (SERINE-O-ACETTRAN-RXN)
   L-serine + acetyl-CoA → O-acetyl-L-serine + CoA  (cytosol)
   Genes: SF3646
2. Cysteine synthase A (ACSERLY-RXN)
   O-acetyl-L-serine + hydrogen sulfide → L-cysteine + acetate + H+  (cytosol)
   Genes: (SF2476) or (SF2469)

4-aminobenzoate biosynthesis
1. Para-aminobenzoate synthase component 1 (PABASYN-RXN)
   chorismate + L-glutamine ⇌ 4-amino-4-deoxychorismate + L-glutamate  (cytosol)
   Genes: (SF1416) or (SF3379)
2. Aminodeoxychorismate lyase (ADCLY-RXN)
   4-amino-4-deoxychorismate → H+ + 4-aminobenzoate + pyruvate  (cytosol)
   Genes: SF1100

4-aminobenzoate biosynthesis II
1. Aminodeoxychorismate lyase (ADCLY-RXN)
   4-amino-4-deoxychorismate → H+ + 4-aminobenzoate + pyruvate  (cytosol)
   Genes: SF1100

adenine and adenosine salvage II
1. Nonspecific ribonucleoside hydrolase rihC (ADENOSINE-NUCLEOSIDASE-RXN)
   H2O + adenosine → D-ribofuranose + adenine  (cytosol)
   Genes: SF0027
2. adenine phosphoribosyltransferase (ADENPRIBOSYLTRAN-RXN)
   adenine + 5-phospho-α-D-ribose 1-diphosphate → AMP + diphosphate  (cytosol)
   Genes: SF0414

autoinducer AI-2 biosynthesis I
1. MTA/SAH nucleosidase (ADENOSYLHOMOCYSTEINE-NUCLEOSIDASE-RXN)
   S-adenosyl-L-homocysteine + H2O → S-ribosyl-L-homocysteine + adenine  (cytosol)
   Genes: SF0151
2. S-ribosylhomocysteine lyase (RIBOSYLHOMOCYSTEINASE-RXN)
   S-ribosyl-L-homocysteine → L-homocysteine + autoinducer 2  (cytosol)
   Genes: SF2714

autoinducer AI-2 biosynthesis II (Vibrio)
1. MTA/SAH nucleosidase (ADENOSYLHOMOCYSTEINE-NUCLEOSIDASE-RXN)
   S-adenosyl-L-homocysteine + H2O → S-ribosyl-L-homocysteine + adenine  (cytosol)
   Genes: SF0151
2. S-ribosylhomocysteine lyase (RIBOSYLHOMOCYSTEINASE-RXN)
   S-ribosyl-L-homocysteine → L-homocysteine + autoinducer 2  (cytosol)
   Genes: SF2714

adenine and adenosine salvage I
1. Purine nucleoside phosphorylase deoD-type (ADENPHOSPHOR-RXN)
   adenosine + phosphate ⇌ adenine + α-D-ribose-1-phosphate  (cytosol)
   Genes: SF4416
2. adenine phosphoribosyltransferase (ADENPRIBOSYLTRAN-RXN)
   adenine + 5-phospho-α-D-ribose 1-diphosphate → AMP + diphosphate  (cytosol)
   Genes: SF0414

(aminomethyl)phosphonate degradation
1. adenine phosphoribosyltransferase (ADENPRIBOSYLTRAN-RXN)
   adenine + 5-phospho-α-D-ribose 1-diphosphate → AMP + diphosphate  (cytosol)
   Genes: SF0414
2. Inorganic pyrophosphatase (INORGPYROPHOSPHAT-RXN)
   H2O + diphosphate → H+ + 2 phosphate  (cytosol)
   Genes: SF4264

glyphosate degradation III
1. adenine phosphoribosyltransferase (ADENPRIBOSYLTRAN-RXN)
   adenine + 5-phospho-α-D-ribose 1-diphosphate → AMP + diphosphate  (cytosol)
   Genes: SF0414
2. Inorganic pyrophosphatase (INORGPYROPHOSPHAT-RXN)
   H2O + diphosphate → H+ + 2 phosphate  (cytosol)
   Genes: SF4264

sulfate activation for sulfonation
1. Sulfate adenylyltransferase (SULFATE-ADENYLYLTRANS-RXN)
   H+ + ATP + sulfate ⇌ adenosine 5'-phosphosulfate + diphosphate  (cytosol)
   Genes: (SF2775) or (SF2774)
2. adenylyl-sulfate kinase (ADENYLYLSULFKIN-RXN)
   adenosine 5'-phosphosulfate + ATP → H+ + 3'-phosphoadenylyl-sulfate + ADP  (cytosol)
   Genes: SF2773

menaquinol-8 biosynthesis
1. Ubiquinone/menaquinone biosynthesis methyltransferase (ADOMET-DMK-METHYLTRANSFER-RXN)
   S-adenosyl-L-methionine + demethylmenaquinol-8 → menaquinol-8 + H+ + S-adenosyl-L-homocysteine  (cytosol)
   Genes: SF3911

adenosine deoxyribonucleotides de novo biosynthesis
1. ADP reductase (ADPREDUCT-RXN)
   ADP + a reduced thioredoxin → dADP + an oxidized thioredoxin + H2O  (cytosol)
   Genes: (SF2703) or (SF2704) or (SF2316) or (SF2317)
2. Nucleoside diphosphate kinase (DADPKIN-RXN)
   dADP + ATP → dATP + ADP  (cytosol)
   Genes: SF2564

L-arginine degradation III (arginine decarboxylase/agmatinase pathway)
1. biodegradative arginine decarboxylase (ARGDECARBOX-RXN)
   L-arginine + H+ → agmatine + CO2  (cytosol)
   Genes: (SF4106) or (SF2931)
2. Agmatinase (AGMATIN-RXN)
   H2O + agmatine → urea + putrescine  (cytosol)
   Genes: SF2927

putrescine biosynthesis I
1. biodegradative arginine decarboxylase (ARGDECARBOX-RXN)
   L-arginine + H+ → agmatine + CO2  (cytosol)
   Genes: (SF4106) or (SF2931)
2. Agmatinase (AGMATIN-RXN)
   H2O + agmatine → urea + putrescine  (cytosol)
   Genes: SF2927

inosine-5'-phosphate biosynthesis II
1. adenylosuccinate lyase (AICARSYN-RXN)
   5'-phosphoribosyl-4-(N-succinocarboxamide)-5-aminoimidazole ⇌ 5-amino-1-(5-phospho-D-ribosyl)imidazole-4-carboxamide + fumarate  (cytosol)
   Genes: SF1150
2. Phosphoribosylaminoimidazole carboxylase ATPase subunit (AIRCARBOXY-RXN)
   5-amino-1-(5-phospho-D-ribosyl)imidazole-4-carboxylate + 2 H+ ⇌ 5-amino-1-(5-phospho-β-D-ribosyl)imidazole + CO2  (cytosol)
   Genes: SF0453

inosine-5'-phosphate biosynthesis III
1. adenylosuccinate lyase (AICARSYN-RXN)
   5'-phosphoribosyl-4-(N-succinocarboxamide)-5-aminoimidazole ⇌ 5-amino-1-(5-phospho-D-ribosyl)imidazole-4-carboxamide + fumarate  (cytosol)
   Genes: SF1150
2. Phosphoribosylaminoimidazole carboxylase catalytic (RXN0-743)
   N5-carboxyaminoimidazole ribonucleotide → 5-amino-1-(5-phospho-D-ribosyl)imidazole-4-carboxylate  (cytosol)
   Genes: SF0454

inosine-5'-phosphate biosynthesis I
1. adenylosuccinate lyase (AICARSYN-RXN)
   5'-phosphoribosyl-4-(N-succinocarboxamide)-5-aminoimidazole ⇌ 5-amino-1-(5-phospho-D-ribosyl)imidazole-4-carboxamide + fumarate  (cytosol)
   Genes: SF1150
2. Phosphoribosylaminoimidazole carboxylase catalytic (RXN0-743)
   N5-carboxyaminoimidazole ribonucleotide → 5-amino-1-(5-phospho-D-ribosyl)imidazole-4-carboxylate  (cytosol)
   Genes: SF0454

L-threonine degradation II
1. 2-amino-3-ketobutyrate coenzyme A ligase (AKBLIG-RXN)
   glycine + acetyl-CoA ⇌ L-2-amino-3-oxobutanoate + CoA  (cytosol)
   Genes: SF3657
2. L-threonine 3-dehydrogenase (THREODEHYD-RXN)
   L-threonine + NAD+ → L-2-amino-3-oxobutanoate + NADH + H+  (cytosol)
   Genes: SF3656

PWY-8072
1. lanine racemase, catabolic (ALARACECAT-RXN)
   L-alanine ⇌ D-alanine  (cytosol)
   Genes: (SF1179) or (SF4152)

ansatrienin biosynthesis
1. lanine racemase, catabolic (ALARACECAT-RXN)
   L-alanine ⇌ D-alanine  (cytosol)
   Genes: (SF1179) or (SF4152)

L-alanine degradation I
1. lanine racemase, catabolic (ALARACECAT-RXN)
   L-alanine ⇌ D-alanine  (cytosol)
   Genes: (SF1179) or (SF4152)

pyruvate fermentation to ethanol II
1. alcohol dehydrogenase, propanol-preferring (ALCOHOL-DEHYDROG-RXN)
   ethanol + NAD+ ⇌ acetaldehyde + NADH + H+  (cytosol)
   Genes: SF1747
2. Pyruvate dehydrogenase [cytochrome] (RXN-6161)
   pyruvate + H+ → acetaldehyde + CO2  (cytosol)
   Genes: SF0826

pyruvate fermentation to ethanol I
1. alcohol dehydrogenase, propanol-preferring (ALCOHOL-DEHYDROG-RXN)
   ethanol + NAD+ ⇌ acetaldehyde + NADH + H+  (cytosol)
   Genes: SF1747
2. Formate acetyltransferase 2 (PYRUVFORMLY-RXN)
   formate + acetyl-CoA ⇌ pyruvate + CoA  (cytosol)
   Genes: (SF0773) or (SF0898)

pyruvate fermentation to ethanol III
1. alcohol dehydrogenase, propanol-preferring (ALCOHOL-DEHYDROG-RXN)
   ethanol + NAD+ ⇌ acetaldehyde + NADH + H+  (cytosol)
   Genes: SF1747

acetaldehyde biosynthesis I
1. alcohol dehydrogenase, propanol-preferring (ALCOHOL-DEHYDROG-RXN)
   ethanol + NAD+ ⇌ acetaldehyde + NADH + H+  (cytosol)
   Genes: SF1747

ethanol degradation I
1. alcohol dehydrogenase, propanol-preferring (ALCOHOL-DEHYDROG-RXN)
   ethanol + NAD+ ⇌ acetaldehyde + NADH + H+  (cytosol)
   Genes: SF1747

ethanol degradation II
1. alcohol dehydrogenase, propanol-preferring (ALCOHOL-DEHYDROG-RXN)
   ethanol + NAD+ ⇌ acetaldehyde + NADH + H+  (cytosol)
   Genes: SF1747

trehalose degradation VI (periplasmic)
1. Periplasmic trehalase (TREHALA-RXN)
   α,α-trehalose + H2O → β-D-glucopyranose + α-D-glucopyranose  (cytosol)
   Genes: (SF1200) or (SF3550)
2. aldose 1-epimerase (ALDOSE-1-EPIMERASE-RXN)
   α-D-glucopyranose ⇌ β-D-glucopyranose  (cytosol)
   Genes: SF0548

allantoin degradation to ureidoglycolate II (ammonia producing)
1. allantoate amidohydrolase (ALLANTOATE-DEIMINASE-RXN)
   2 H+ + allantoate + H2O → (S)-ureidoglycine + ammonium + CO2  (cytosol)
   Genes: SF0450

melibiose degradation
1. alpha-galactosidase (ALPHAGALACTOSID-RXN)
   melibiose + H2O → Galactose + D-glucopyranose  (cytosol)
   Genes: SF4104

putrescine degradation IV
1. Gamma-aminobutyraldehyde dehydrogenase (AMINOBUTDEHYDROG-RXN)
   4-aminobutanal + NAD+ + H2O → 4-aminobutanoate + NADH + 2 H+  (cytosol)
   Genes: SF1774

putrescine degradation V
1. Gamma-aminobutyraldehyde dehydrogenase (AMINOBUTDEHYDROG-RXN)
   4-aminobutanal + NAD+ + H2O → 4-aminobutanoate + NADH + 2 H+  (cytosol)
   Genes: SF1774

putrescine degradation I
1. Putrescine aminotransferase (PUTTRANSAM-RXN)
   putrescine + 2-oxoglutarate ⇌ 4-aminobutanal + L-glutamate  (cytosol)
   Genes: SF3114
2. Gamma-aminobutyraldehyde dehydrogenase (AMINOBUTDEHYDROG-RXN)
   4-aminobutanal + NAD+ + H2O → 4-aminobutanoate + NADH + 2 H+  (cytosol)
   Genes: SF1774

adenosine nucleotides degradation III
1. AMP nucleosidase (AMP-NUCLEOSID-RXN)
   AMP + H2O → D-ribofuranose 5-phosphate + adenine  (cytosol)
   Genes: SF2053

acridone alkaloid biosynthesis
1. Anthranilate synthase (ANTHRANSYN-RXN)
   chorismate + L-glutamine ⇌ H+ + anthranilate + L-glutamate + pyruvate  (cytosol)
   Genes: (SF1267) or (SF1266)

4-hydroxy-2(1H)-quinolone biosynthesis
1. Anthranilate synthase (ANTHRANSYN-RXN)
   chorismate + L-glutamine ⇌ H+ + anthranilate + L-glutamate + pyruvate  (cytosol)
   Genes: (SF1267) or (SF1266)

arginine dependent acid resistance
1. biodegradative arginine decarboxylase (ARGDECARBOX-RXN)
   L-arginine + H+ → agmatine + CO2  (cytosol)
   Genes: (SF4106) or (SF2931)

putrescine biosynthesis II
1. biodegradative arginine decarboxylase (ARGDECARBOX-RXN)
   L-arginine + H+ → agmatine + CO2  (cytosol)
   Genes: (SF4106) or (SF2931)

L-arginine degradation IV (arginine decarboxylase/agmatine deiminase pathway)
1. biodegradative arginine decarboxylase (ARGDECARBOX-RXN)
   L-arginine + H+ → agmatine + CO2  (cytosol)
   Genes: (SF4106) or (SF2931)

spermidine biosynthesis III
1. biodegradative arginine decarboxylase (ARGDECARBOX-RXN)
   L-arginine + H+ → agmatine + CO2  (cytosol)
   Genes: (SF4106) or (SF2931)
2. S-adenosylmethionine decarboxylase proenzyme (SAMDECARB-RXN)
   S-adenosyl-L-methionine + H+ → CO2 + S-adenosyl 3-(methylsulfanyl)propylamine  (cytosol)
   Genes: SF0117

nitric oxide biosynthesis II (mammals)
1. Argininosuccinate synthase (ARGSUCCINSYN-RXN)
   L-aspartate + ATP + L-citrulline → H+ + L-arginino-succinate + diphosphate + AMP  (cytosol)
   Genes: SF3213
2. Argininosuccinate lyase (ARGSUCCINLYA-RXN)
   L-arginino-succinate ⇌ fumarate + L-arginine  (cytosol)
   Genes: SF4037

L-asparagine biosynthesis II
1. Aspartate--ammonia ligase (ASNSYNA-RXN)
   ATP + L-aspartate + ammonium → diphosphate + AMP + L-asparagine + H+  (cytosol)
   Genes: (SF0619) or (SF3824)

L-asparagine biosynthesis I
1. sparagine synthetase B [glutamine-hydrolyzing] (ASNSYNB-RXN)
   ATP + L-aspartate + L-glutamine + H2O → AMP + diphosphate + L-asparagine + L-glutamate + H+  (cytosol)
   Genes: SF0619

L-glutamate degradation II
1. Aspartate aminotransferase (ASPAMINOTRANS-RXN)
   L-aspartate + 2-oxoglutarate ⇌ oxaloacetate + L-glutamate  (cytosol)
   Genes: SF0925
2. Aspartate ammonia-lyase (ASPARTASE-RXN)
   L-aspartate ⇌ fumarate + ammonium  (cytosol)
   Genes: SF4293

L-aspartate degradation I
1. Aspartate aminotransferase (ASPAMINOTRANS-RXN)
   L-aspartate + 2-oxoglutarate ⇌ oxaloacetate + L-glutamate  (cytosol)
   Genes: SF0925

L-asparagine degradation III (mammalian)
1. L-asparaginase 2 (ASPARAGHYD-RXN)
   L-asparagine + H2O → L-aspartate + ammonium  (cytosol)
   Genes: (SF0778) or (SF1456) or (SF2954)
2. Aspartate aminotransferase (ASPAMINOTRANS-RXN)
   L-aspartate + 2-oxoglutarate ⇌ oxaloacetate + L-glutamate  (cytosol)
   Genes: SF0925

L-aspartate degradation II
1. Aspartate aminotransferase (ASPAMINOTRANS-RXN)
   L-aspartate + 2-oxoglutarate ⇌ oxaloacetate + L-glutamate  (cytosol)
   Genes: SF0925
2. Malate dehydrogenase (MALATE-DEH-RXN)
   (S)-malate + NAD+ ⇌ oxaloacetate + NADH + H+  (cytosol)
   Genes: SF3276

L-aspartate biosynthesis
1. Aspartate aminotransferase (ASPAMINOTRANS-RXN)
   L-aspartate + 2-oxoglutarate ⇌ oxaloacetate + L-glutamate  (cytosol)
   Genes: SF0925

superpathway of L-aspartate and L-asparagine biosynthesis
1. L-asparaginase 2 (ASPARAGHYD-RXN)
   L-asparagine + H2O → L-aspartate + ammonium  (cytosol)
   Genes: (SF0778) or (SF1456) or (SF2954)
2. Aspartate ammonia-lyase (ASPARTASE-RXN)
   L-aspartate ⇌ fumarate + ammonium  (cytosol)
   Genes: SF4293

L-asparagine degradation I
1. L-asparaginase 2 (ASPARAGHYD-RXN)
   L-asparagine + H2O → L-aspartate + ammonium  (cytosol)
   Genes: (SF0778) or (SF1456) or (SF2954)

platensimycin biosynthesis
1. Aspartate-semialdehyde dehydrogenase (ASPARTATE-SEMIALDEHYDE-DEHYDROGENASE-RXN)
   NADP+ + L-aspartate 4-semialdehyde + phosphate ⇌ L-aspartyl-4-phosphate + NADPH + H+  (cytosol)
   Genes: SF3456
2. bifunctional aspartokinase/homoserine dehydrogenase II (ASPARTATEKIN-RXN)
   L-aspartate + ATP → L-aspartyl-4-phosphate + ADP  (cytosol)
   Genes: (SF4018) or (SF0002) or (SF4181)

3-dehydroquinate biosynthesis II (archaea)
1. Aspartate-semialdehyde dehydrogenase (ASPARTATE-SEMIALDEHYDE-DEHYDROGENASE-RXN)
   NADP+ + L-aspartate 4-semialdehyde + phosphate ⇌ L-aspartyl-4-phosphate + NADPH + H+  (cytosol)
   Genes: SF3456
2. bifunctional aspartokinase/homoserine dehydrogenase II (ASPARTATEKIN-RXN)
   L-aspartate + ATP → L-aspartyl-4-phosphate + ADP  (cytosol)
   Genes: (SF4018) or (SF0002) or (SF4181)

grixazone biosynthesis
1. Aspartate-semialdehyde dehydrogenase (ASPARTATE-SEMIALDEHYDE-DEHYDROGENASE-RXN)
   NADP+ + L-aspartate 4-semialdehyde + phosphate ⇌ L-aspartyl-4-phosphate + NADPH + H+  (cytosol)
   Genes: SF3456
2. bifunctional aspartokinase/homoserine dehydrogenase II (ASPARTATEKIN-RXN)
   L-aspartate + ATP → L-aspartyl-4-phosphate + ADP  (cytosol)
   Genes: (SF4018) or (SF0002) or (SF4181)

spermidine biosynthesis II
1. Aspartate-semialdehyde dehydrogenase (ASPARTATE-SEMIALDEHYDE-DEHYDROGENASE-RXN)
   NADP+ + L-aspartate 4-semialdehyde + phosphate ⇌ L-aspartyl-4-phosphate + NADPH + H+  (cytosol)
   Genes: SF3456
2. bifunctional aspartokinase/homoserine dehydrogenase II (ASPARTATEKIN-RXN)
   L-aspartate + ATP → L-aspartyl-4-phosphate + ADP  (cytosol)
   Genes: (SF4018) or (SF0002) or (SF4181)

ectoine biosynthesis
1. Aspartate-semialdehyde dehydrogenase (ASPARTATE-SEMIALDEHYDE-DEHYDROGENASE-RXN)
   NADP+ + L-aspartate 4-semialdehyde + phosphate ⇌ L-aspartyl-4-phosphate + NADPH + H+  (cytosol)
   Genes: SF3456
2. bifunctional aspartokinase/homoserine dehydrogenase II (ASPARTATEKIN-RXN)
   L-aspartate + ATP → L-aspartyl-4-phosphate + ADP  (cytosol)
   Genes: (SF4018) or (SF0002) or (SF4181)

L-methionine biosynthesis IV
1. Aspartate-semialdehyde dehydrogenase (ASPARTATE-SEMIALDEHYDE-DEHYDROGENASE-RXN)
   NADP+ + L-aspartate 4-semialdehyde + phosphate ⇌ L-aspartyl-4-phosphate + NADPH + H+  (cytosol)
   Genes: SF3456
2. bifunctional aspartokinase/homoserine dehydrogenase II (ASPARTATEKIN-RXN)
   L-aspartate + ATP → L-aspartyl-4-phosphate + ADP  (cytosol)
   Genes: (SF4018) or (SF0002) or (SF4181)

norspermidine biosynthesis
1. Aspartate-semialdehyde dehydrogenase (ASPARTATE-SEMIALDEHYDE-DEHYDROGENASE-RXN)
   NADP+ + L-aspartate 4-semialdehyde + phosphate ⇌ L-aspartyl-4-phosphate + NADPH + H+  (cytosol)
   Genes: SF3456
2. bifunctional aspartokinase/homoserine dehydrogenase II (ASPARTATEKIN-RXN)
   L-aspartate + ATP → L-aspartyl-4-phosphate + ADP  (cytosol)
   Genes: (SF4018) or (SF0002) or (SF4181)

beta-alanine biosynthesis III
1. Aspartate 1-decarboxylase (ASPDECARBOX-RXN)
   H+ + L-aspartate → β-alanine + CO2  (cytosol)
   Genes: SF0128

ATP biosynthesis
1. ATP synthase subunit beta (ATPSYN-RXN)
   ATP [cytosol] + H2O [cytosol] + 3 H+ [cytosol] ⇌ ADP [cytosol] + phosphate [cytosol] + 4 H+ [extracellular]
   Genes: (SF3816) or (SF3811) or (SF3819) or (SF3815) or (SF3818) or (SF3817) or (SF3814) or (SF3813) or (SF3812) or (SF1986)

glycine betaine biosynthesis II (Gram-positive bacteria)
1. Betaine aldehyde dehydrogenase (BADH-RXN)
   betaine aldehyde + H2O + NAD+ ⇌ 2 H+ + glycine betaine + NADH  (cytosol)
   Genes: SF4383

glycine betaine biosynthesis I (Gram-negative bacteria)
1. Betaine aldehyde dehydrogenase (BADH-RXN)
   betaine aldehyde + H2O + NAD+ ⇌ 2 H+ + glycine betaine + NADH  (cytosol)
   Genes: SF4383

glycine betaine biosynthesis III (plants)
1. Betaine aldehyde dehydrogenase (BADH-RXN)
   betaine aldehyde + H2O + NAD+ ⇌ 2 H+ + glycine betaine + NADH  (cytosol)
   Genes: SF4383

choline degradation IV
1. Betaine aldehyde dehydrogenase (BADH-RXN)
   betaine aldehyde + H2O + NAD+ ⇌ 2 H+ + glycine betaine + NADH  (cytosol)
   Genes: SF4383

choline degradation I
1. Betaine aldehyde dehydrogenase (BADH-RXN)
   betaine aldehyde + H2O + NAD+ ⇌ 2 H+ + glycine betaine + NADH  (cytosol)
   Genes: SF4383

beta-D-glucuronide and D-glucuronate degradation
1. Beta-glucuronidase (BETA-GLUCURONID-RXN)
   a β-D-glucuronoside + H2O → D-glucopyranuronate + an alcohol  (cytosol)
   Genes: SF1640
2. Uronate isomerase (GLUCUROISOM-RXN)
   aldehydo-D-glucuronate ⇌ D-fructuronate  (cytosol)
   Genes: SF3132

maltose degradation
1. beta-phosphoglucomutase (BETA-PHOSPHOGLUCOMUTASE-RXN)
   β-D-glucopyranose 1-phosphate ⇌ β-D-glucose 6-phosphate  (cytosol)
   Genes: SF1323

kojibiose degradation
1. beta-phosphoglucomutase (BETA-PHOSPHOGLUCOMUTASE-RXN)
   β-D-glucopyranose 1-phosphate ⇌ β-D-glucose 6-phosphate  (cytosol)
   Genes: SF1323

trehalose degradation IV
1. beta-phosphoglucomutase (BETA-PHOSPHOGLUCOMUTASE-RXN)
   β-D-glucopyranose 1-phosphate ⇌ β-D-glucose 6-phosphate  (cytosol)
   Genes: SF1323
2. glucokinase (GLUCOKIN-RXN)
   D-glucopyranose + ATP → D-glucopyranose 6-phosphate + ADP + H+  (cytosol)
   Genes: SF2454

trehalose degradation III
1. beta-phosphoglucomutase (BETA-PHOSPHOGLUCOMUTASE-RXN)
   β-D-glucopyranose 1-phosphate ⇌ β-D-glucose 6-phosphate  (cytosol)
   Genes: SF1323

biotin-carboxyl carrier protein assembly
1. biotin carboxylase (BIOTIN-CARBOXYL-RXN)
   a [biotin carboxyl-carrier-protein dimer]-N6-biotinyl-L-lysine + hydrogencarbonate + ATP → phosphate + a [carboxyl-carrier protein dimer]-N6-carboxybiotinyl-L-lysine + ADP + H+  (cytosol)
   Genes: SF3294
2. acetyl-coenzyme A carboxylase carboxyl transferase (RXN0-5055)
   acetyl-CoA + a [carboxyl-carrier protein dimer]-N6-carboxybiotinyl-L-lysine → malonyl-CoA + a [biotin carboxyl-carrier-protein dimer]-N6-biotinyl-L-lysine  (cytosol)
   Genes: (SF2392) or (SF0175) or (SF3294)

L-isoleucine biosynthesis V
1. Branched-chain-amino-acid aminotransferase (BRANCHED-CHAINAMINOTRANSFERILEU-RXN)
   L-isoleucine + 2-oxoglutarate ⇌ L-glutamate + (3S)-3-methyl-2-oxopentanoate  (cytosol)
   Genes: SF3845

L-isoleucine biosynthesis II
1. Branched-chain-amino-acid aminotransferase (BRANCHED-CHAINAMINOTRANSFERILEU-RXN)
   L-isoleucine + 2-oxoglutarate ⇌ L-glutamate + (3S)-3-methyl-2-oxopentanoate  (cytosol)
   Genes: SF3845
2. 2,3-Dihydroxy-3-methylvalerate dehydratase (DIHYDROXYMETVALDEHYDRAT-RXN)
   (R)-2,3-dihydroxy-3-methylpentanoate → H2O + (3S)-3-methyl-2-oxopentanoate  (cytosol)
   Genes: SF3846